Pathway: DNA replication - Aliivibrio fischeri ES114
KEGG pathway vfi03030
Organism: Aliivibrio fischeri ES114 (Prokaryotes > Bacteria > other Gammaproteobacteria > Aliivibrio)
Genes are placed on KEGG's reference pathway by orthology. The organism may not use every step.
Class: Genetic Information Processing > Replication and repair

Genes:
- dnaQ (VF_1935): DNA polymerase III epsilon subunit [K02342; EC 2.7.7.7]
- VF_2382: DNA polymerase III, epsilon-subunit paralog (3' to 5' exonuclease) [K02342; EC 2.7.7.7]
- VF_2514: DNA polymerase III, epsilon-subunit paralog (3' to 5' exonuclease) [K02342; EC 2.7.7.7]
- VF_A0016: DNA polymerase III, epsilon-subunit paralog (3' to 5' exonuclease) [K02342; EC 2.7.7.7]
- VF_A0349: DNA polymerase III, epsilon-subunit paralog (3' to 5' exonuclease) [K02342; EC 2.7.7.7]
- dnaE (VF_1947): DNA polymerase III alpha subunit [K02337; EC 2.7.7.7]
- dnaX (VF_1687): DNA polymerase III/DNA elongation factor III, tau and gamma subunits [K02343; EC 2.7.7.7]
- holB (VF_1734): DNA polymerase III, delta prime subunit [K02341; EC 2.7.7.7]
- holA (VF_0751): DNA polymerase III, delta subunit [K02340; EC 2.7.7.7]
- holD (VF_0498): DNA polymerase III, psi subunit [K02344; EC 2.7.7.7]
- holC (VF_0412): DNA polymerase III, chi subunit [K02339; EC 2.7.7.7]
- dnaN (VF_0010): DNA polymerase III, beta subunit [K02338; EC 2.7.7.7]
- dnaB (VF_0301): replicative DNA helicase [K02314; EC 5.6.2.3]
- dnaG (VF_2252): DNA primase [K02316; EC 2.7.7.101]
- ssb (VF_0353): single-stranded DNA-binding protein [K03111]
- VF_B0045: single-strand DNA binding protein [K03111]
- rnhA (VF_1936): ribonuclease HI [K03469; EC 3.1.26.4]
- VF_A0524: ribonuclease H [K03469; EC 3.1.26.4]
- rnhB (VF_1948): ribonuclease HII [K03470; EC 3.1.26.4]
- polA (VF_0074): fused DNA polymerase I 5'->3' exonuclease/3'->5' polymerase/3'->5' exonuclease [K02335; EC 2.7.7.7]
- ligA (VF_1890): DNA ligase, NAD(+)-dependent [K01972; EC 6.5.1.2]
